One subsystem of 1196189.3 (emmamglass/PATHGENN), a genome-scale metabolic model of Listeria monocytogenes serotype 1/2a str. 10-1046: 8 reactions and 8 genes.
The model file names no subsystems; reactions are grouped by the subsystem or pathway that their identifiers have in BiGG, VMH, KEGG or MetaCyc, so a group may be only a fragment of its pathway.
Gene identifiers with a prefix, such as ccv:CCV52592_0433, appear to be sequence matches in KEGG and can belong to other species.

reaction | equation | compartment | EC | gene rule | PMID
Fumarate Hydratase | L-Malate <=> H2O + Fumarate | cytosol | 4.2.1.2 | ccv:CCV52592_0433 or lmo:lmo2225 | -
Complex_II | Succinate + Q <=> QH2 + Fumarate | cytosol | 1.3.5.1 | lmn:LM5578_0390 or law:LACWKB8_0528 | -
Pyruvic Carboxylase | ATP + Pyruvate + H2CO3 => ADP + Phosphate + Oxaloacetate + H+ | cytosol | 6.4.1.1 | lmo:lmo1072 | -
Citrate Synthase | H2O + Acetyl-CoA + Oxaloacetate => Citrate + CoA + H+ | cytosol | 2.3.3.1, 2.3.3.16, 2.3.3.3 | lmo:lmo1567 | -
Aconitate Hydratase | Citrate <=> H2O + cis-Aconitate | cytosol | 4.2.1.3, 4.2.1.4 | lmn:LM5578_1788 | -
Aconitate Hydratase, Cytoplasmic, Putative / Citrate Hydro-Lyase/Aconitase, Putative | cis-Aconitate + H2O <=> Isocitrate | cytosol | 4.2.1.3 | lmn:LM5578_1788 | -
Isocitrate:Nadp+ Oxidoreductase | Isocitrate + NADP <=> NADPH + H+ + Oxalosuccinate | cytosol | 1.1.1.42 | lmo:lmo1566 | -
IDH (ambiguous) | Oxalosuccinate + H+ => CO2 + 2-Oxoglutarate | cytosol | 1.1.1.42, 4.1.1.- | lmo:lmo1566 | -

Subsystem: Citrate cycle (TCA cycle)